A KEGG organism pathway
Organism: Methylobacterium organophilum (Prokaryotes > Bacteria > Alphaproteobacteria > Methylobacterium)
Derived from the reference map by orthology, which does not show that the pathway is active here.

[Reaction sequence 1]
(1) IMP => Xanthosine 5'-phosphate. IMP + NAD+ + H2O <=> Xanthosine 5'-phosphate + NADH + H+ (R01130, EC 1.1.1.205). Catalysed by IMP dehydrogenase: guaB (MMB17_02305).
(2) Xanthosine 5'-phosphate => GMP. ATP + Xanthosine 5'-phosphate + Ammonia <=> AMP + Diphosphate + GMP (R01230, EC 6.3.5.2). Catalysed by GMP synthase (glutamine-hydrolysing): guaA (MMB17_06135). Alternatively: ATP + Xanthosine 5'-phosphate + L-Glutamine + H2O <=> AMP + Diphosphate + GMP + L-Glutamate (R01231, EC 6.3.5.2). Catalysed by GMP synthase (glutamine-hydrolysing): guaA.
(3) GMP <=> GDP. ATP + GMP <=> ADP + GDP (R00332, EC 2.7.4.8). Catalysed by guanylate kinase: gmk (MMB17_15155).
(4) GDP <=> GTP. ATP + GDP <=> ADP + GTP (R00330, EC 2.7.4.6). Catalysed by nucleoside-diphosphate kinase: ndk (MMB17_20990).

[Reaction sequence 2]
(1) UMP <=> UDP. ATP + UMP <=> ADP + UDP (R00158, EC 2.7.4.22). Catalysed by uridylate kinase: pyrH (MMB17_10525).
(2) UDP <=> UTP. ATP + UDP <=> ADP + UTP (R00156, EC 2.7.4.6). Catalysed by nucleoside-diphosphate kinase: ndk.
(3) UTP => CTP. ATP + UTP + Ammonia <=> ADP + Orthophosphate + CTP (R00571, EC 6.3.4.2). Catalysed by CTP synthase: MMB17_15780. Alternatively: ATP + UTP + L-Glutamine + H2O <=> ADP + Orthophosphate + CTP + L-Glutamate (R00573, EC 6.3.4.2). Catalysed by CTP synthase: MMB17_15780.
(4) CTP <=> CDP. ATP + CDP <=> ADP + CTP (R00570, EC 2.7.4.6). Catalysed by nucleoside-diphosphate kinase: ndk.

[Reaction sequence 3 (genes listed for only part of it)]
(1) AMP => IMP. Reaction R00181. No gene is listed for this step.
(2) IMP => Inosine. IMP + H2O <=> Inosine + Orthophosphate (R01126, EC 3.1.3.5). Catalysed by 5'-nucleotidase: MMB17_24020; 5'/3'-nucleotidase: surE (MMB17_18200).
(3) From the substrate of step 1: AMP => Adenosine. AMP + H2O <=> Adenosine + Orthophosphate (R00183, EC 3.1.3.5). Catalysed by 5'-nucleotidase: MMB17_24020; 5'/3'-nucleotidase: surE.
(4) Adenosine => Inosine. Adenosine + H2O <=> Inosine + Ammonia (R01560, EC 3.5.4.4). Catalysed by purine-nucleoside/S-methyl-5'-thioadenosine phosphorylase / adenosine deaminase: pgeF (MMB17_01385).
(5) Inosine <=> Hypoxanthine. Inosine + Orthophosphate <=> Hypoxanthine + alpha-D-Ribose 1-phosphate (R01863, EC 2.4.2.1). Catalysed by purine-nucleoside phosphorylase: MMB17_16935; purine-nucleoside/S-methyl-5'-thioadenosine phosphorylase / adenosine deaminase: pgeF.
(6) Hypoxanthine => Xanthine. Hypoxanthine + NAD+ + H2O <=> Xanthine + NADH + H+ (R01768, EC 1.17.1.4). Catalysed by xanthine dehydrogenase YagR molybdenum-binding subunit: MMB17_04830, MMB17_05215, MMB17_22440; xanthine dehydrogenase YagS FAD-binding subunit: MMB17_04835, MMB17_05210, MMB17_22435; xanthine dehydrogenase iron-sulfur-binding subunit: MMB17_11795; xanthine dehydrogenase YagT iron-sulfur-binding subunit: paoA (MMB17_04840), MMB17_05205, MMB17_22430.
(7) Xanthine => Urate. Xanthine + NAD+ + H2O <=> Urate + NADH + H+ (R02103, EC 1.17.1.4). Catalysed by xanthine dehydrogenase YagR molybdenum-binding subunit: MMB17_04830, MMB17_05215, MMB17_22440; xanthine dehydrogenase YagS FAD-binding subunit: MMB17_04835, MMB17_05210, MMB17_22435; xanthine dehydrogenase iron-sulfur-binding subunit: MMB17_11795; xanthine dehydrogenase YagT iron-sulfur-binding subunit: paoA, MMB17_05205, MMB17_22430.

[Reaction sequence 4]
(1) IMP => N6-(1,2-Dicarboxyethyl)-AMP. GTP + IMP + L-Aspartate <=> GDP + Orthophosphate + N6-(1,2-Dicarboxyethyl)-AMP (R01135, EC 6.3.4.4). Catalysed by adenylosuccinate synthase: MMB17_16525.
(2) N6-(1,2-Dicarboxyethyl)-AMP => AMP. N6-(1,2-Dicarboxyethyl)-AMP <=> Fumarate + AMP (R01083, EC 4.3.2.2). Catalysed by adenylosuccinate lyase: purB (MMB17_01050).
(3) AMP <=> ADP. ATP + AMP <=> 2 ADP (R00127, EC 2.7.4.3). Catalysed by adenylate kinase: MMB17_16255.
(4) ADP <=> ATP. ATP + NDP <=> ADP + Nucleoside triphosphate (R00331, EC 2.7.4.6). Catalysed by nucleoside-diphosphate kinase: ndk.

[Reaction sequence 5]
(1) GMP => Guanosine. GMP + H2O <=> Guanosine + Orthophosphate (R01227, EC 3.1.3.5). Catalysed by 5'-nucleotidase: MMB17_24020; 5'/3'-nucleotidase: surE.
(2) Guanosine <=> Guanine. Guanosine + Orthophosphate <=> Guanine + alpha-D-Ribose 1-phosphate (R02147, EC 2.4.2.1). Catalysed by purine-nucleoside phosphorylase: MMB17_16935; purine-nucleoside/S-methyl-5'-thioadenosine phosphorylase / adenosine deaminase: pgeF.
(3) Guanine => Xanthine. Guanine + H2O <=> Xanthine + Ammonia (R01676, EC 3.5.4.3). Catalysed by guanine deaminase: MMB17_04070.
(4) Xanthine => Urate. Reaction R02103 (MMB17_04830, MMB17_05215, MMB17_22440, MMB17_04835, MMB17_05210, MMB17_22435, MMB17_11795, paoA, MMB17_05205, MMB17_22430), as in step 7 of reaction sequence 3.

[Reaction sequence 6]
(1) ADP => dADP. dADP + Thioredoxin disulfide + H2O <=> Thioredoxin + ADP (R02017, EC 1.17.4.1). Catalysed by ribonucleoside-diphosphate reductase alpha chain: MMB17_21030.
(2) dADP <=> dATP. ATP + dADP <=> ADP + dATP (R01137, EC 2.7.4.6). Catalysed by nucleoside-diphosphate kinase: ndk.
(3) New starting compound: GDP => dGDP. dGDP + Thioredoxin disulfide + H2O <=> GDP + Thioredoxin (R02019, EC 1.17.4.1). Catalysed by ribonucleoside-diphosphate reductase alpha chain: MMB17_21030.
(4) dGDP <=> dGTP. ATP + dGDP <=> ADP + dGTP (R01857, EC 2.7.4.6). Catalysed by nucleoside-diphosphate kinase: ndk.
(5) New starting compound: CDP => dCDP. dCDP + Thioredoxin disulfide + H2O <=> Thioredoxin + CDP (R02024, EC 1.17.4.1). Catalysed by ribonucleoside-diphosphate reductase alpha chain: MMB17_21030.
(6) dCDP <=> dCTP. ATP + dCDP <=> ADP + dCTP (R02326, EC 2.7.4.6). Catalysed by nucleoside-diphosphate kinase: ndk.
(7) New starting compound: UDP <=> dUDP. dUDP + Thioredoxin disulfide + H2O <=> Thioredoxin + UDP (R02018, EC 1.17.4.1). Catalysed by ribonucleoside-diphosphate reductase alpha chain: MMB17_21030.
(8) dUDP <=> dUTP. ATP + dUDP <=> ADP + dUTP (R02331, EC 2.7.4.6). Catalysed by nucleoside-diphosphate kinase: ndk.

[Reaction sequence 7]
(1) UDP <=> dUDP. Reaction R02018 (MMB17_21030), as in step 7 of reaction sequence 6.
(2) dUDP <=> dUTP. Reaction R02331 (ndk), as in step 8 of reaction sequence 6.
(3) dUTP => dUMP. dUTP + H2O <=> dUMP + Diphosphate (R02100, EC 3.6.1.23). Catalysed by dUTP diphosphatase: dut (MMB17_23350).
(4) dUMP => dTMP. dUMP + 5,10-Methylenetetrahydrofolate <=> Dihydrofolate + dTMP (R02101, EC 2.1.1.45). Catalysed by thymidylate synthase: MMB17_14430, MMB17_23450.
(5) dTMP => dTDP. ATP + dTMP <=> ADP + dTDP (R02094, EC 2.7.4.9). Catalysed by dTMP kinase: tmk (MMB17_19920).
(6) dTDP <=> dTTP. ATP + dTDP <=> ADP + dTTP (R02093, EC 2.7.4.6). Catalysed by nucleoside-diphosphate kinase: ndk.

[Further reactions]
* AMP => Adenine. AMP + H2O <=> Adenine + D-Ribose 5-phosphate (R00182, EC 3.2.2.4). Catalysed by AMP nucleosidase: MMB17_14705.
* Adenine <=> AMP. AMP + Diphosphate <=> Adenine + 5-Phospho-alpha-D-ribose 1-diphosphate (R00190, EC 2.4.2.7). Catalysed by adenine phosphoribosyltransferase: MMB17_12410.
* Hypoxanthine => IMP. IMP + Diphosphate <=> Hypoxanthine + 5-Phospho-alpha-D-ribose 1-diphosphate (R01132, EC 2.4.2.8). Catalysed by hypoxanthine phosphoribosyltransferase: hpt (MMB17_06325).
* dGTP => Deoxyguanosine. dGTP + H2O <=> Deoxyguanosine + Triphosphate (R01856, EC 3.1.5.1). Catalysed by dGTPase: MMB17_08670, dgt (MMB17_09165), dgt (MMB17_09575), MMB17_18340.
* dGMP => Deoxyguanosine. dGMP + H2O <=> Deoxyguanosine + Orthophosphate (R01968, EC 3.1.3.5, 3.1.3.89). Catalysed by 5'-nucleotidase: MMB17_24020; 5'/3'-nucleotidase: surE; 5'-nucleotidase: MMB17_16735.
* Deoxyguanosine <=> Guanine. Deoxyguanosine + Orthophosphate <=> Guanine + 2-Deoxy-D-ribose 1-phosphate (R01969, EC 2.4.2.1). Catalysed by purine-nucleoside phosphorylase: MMB17_16935.
* Guanine => GMP. GMP + Diphosphate <=> Guanine + 5-Phospho-alpha-D-ribose 1-diphosphate (R01229, EC 2.4.2.8). Catalysed by hypoxanthine phosphoribosyltransferase: hpt.
* dGMP <=> dGDP. ATP + dGMP <=> ADP + dGDP (R02090, EC 2.7.4.8). Catalysed by guanylate kinase: gmk.
* Cytosine => Uracil. Cytosine + H2O <=> Uracil + Ammonia (R00974, EC 3.5.4.1). Catalysed by cytosine/creatinine deaminase: MMB17_02180, MMB17_20675.
* Uracil => UMP. UMP + Diphosphate <=> Uracil + 5-Phospho-alpha-D-ribose 1-diphosphate (R00966, EC 2.4.2.9). Catalysed by uracil phosphoribosyltransferase: upp (MMB17_01695).
* UMP => Uridine. UMP + H2O <=> Uridine + Orthophosphate (R00963, EC 3.1.3.5). Catalysed by 5'-nucleotidase: MMB17_24020; 5'/3'-nucleotidase: surE.
* CMP => Cytidine. CMP + H2O <=> Cytidine + Orthophosphate (R00511, EC 3.1.3.5). Catalysed by 5'-nucleotidase: MMB17_24020; 5'/3'-nucleotidase: surE.
* CMP <=> CDP. ATP + CMP <=> ADP + CDP (R00512, EC 2.7.4.25). Catalysed by CMP/dCMP kinase: cmk (MMB17_00805).
* Cytidine => Uridine. Cytidine + H2O <=> Uridine + Ammonia (R01878, EC 3.5.4.5). Catalysed by cytidine deaminase: MMB17_16940.
* dUMP => dUDP. ATP + dUMP <=> ADP + dUDP (R02098, EC 2.7.4.9). Catalysed by dTMP kinase: tmk.
* dUMP => Deoxyuridine. dUMP + H2O <=> Deoxyuridine + Orthophosphate (R02102, EC 3.1.3.5, 3.1.3.89). Catalysed by 5'-nucleotidase: MMB17_24020; 5'/3'-nucleotidase: surE; 5'-nucleotidase: MMB17_16735.
* dCMP => Deoxycytidine. dCMP + H2O <=> Deoxycytidine + Orthophosphate (R01664, EC 3.1.3.5, 3.1.3.89). Catalysed by 5'-nucleotidase: MMB17_24020; 5'/3'-nucleotidase: surE; 5'-nucleotidase: MMB17_16735.
* dCMP <=> dCDP. ATP + dCMP <=> ADP + dCDP (R01665, EC 2.7.4.25). Catalysed by CMP/dCMP kinase: cmk.
* Deoxycytidine => Deoxyuridine. Deoxycytidine + H2O <=> Deoxyuridine + Ammonia (R02485, EC 3.5.4.5). Catalysed by cytidine deaminase: MMB17_16940.
* dCTP => dUTP. dCTP + H2O <=> dUTP + Ammonia (R02325, EC 3.5.4.13). Catalysed by dCTP deaminase: MMB17_23725.
* dTMP => Thymidine. dTMP + H2O <=> Thymidine + Orthophosphate (R01569, EC 3.1.3.5, 3.1.3.89). Catalysed by 5'-nucleotidase: MMB17_24020; 5'/3'-nucleotidase: surE; 5'-nucleotidase: MMB17_16735.
* Thymidine <=> Thymine. Thymidine + Orthophosphate <=> Thymine + 2-Deoxy-D-ribose 1-phosphate (R01570, EC 2.4.2.4). Catalysed by thymidine phosphorylase: deoA (MMB17_16925).
* dTTP => dTMP. dTTP + H2O <=> dTMP + Diphosphate (R11323, EC 3.6.1.9, 3.6.1.-). Catalysed by nucleoside triphosphate diphosphatase: mazG (MMB17_19660); nucleoside triphosphate pyrophosphatase: MMB17_04130, MMB17_23995.
* Adenosine <=> Adenine. Adenosine + Orthophosphate <=> Adenine + alpha-D-Ribose 1-phosphate (R01561, EC 2.4.2.1). Catalysed by purine-nucleoside phosphorylase: MMB17_16935; purine-nucleoside/S-methyl-5'-thioadenosine phosphorylase / adenosine deaminase: pgeF.
* Xanthine => Xanthosine 5'-phosphate. Xanthosine 5'-phosphate + Diphosphate <=> Xanthine + 5-Phospho-alpha-D-ribose 1-diphosphate (R02142, EC 2.4.2.8). Catalysed by hypoxanthine phosphoribosyltransferase: hpt.
* Xanthosine 5'-phosphate => Xanthosine. Xanthosine 5'-phosphate + H2O <=> Xanthosine + Orthophosphate (R02719, EC 3.1.3.5). Catalysed by 5'-nucleotidase: MMB17_24020; 5'/3'-nucleotidase: surE.
* Xanthosine <=> Xanthine. Xanthosine + Orthophosphate <=> Xanthine + alpha-D-Ribose 1-phosphate (R02297, EC 2.4.2.1). Catalysed by purine-nucleoside phosphorylase: MMB17_16935.
* ATP => AMP. ATP + H2O <=> AMP + Diphosphate (R00087, EC 3.6.1.9). Catalysed by nucleoside triphosphate diphosphatase: mazG.
* GTP => GMP. GTP + H2O <=> GMP + Diphosphate (R00426, EC 3.6.1.9). Catalysed by nucleoside triphosphate diphosphatase: mazG.
* UTP => UMP. UTP + H2O <=> UMP + Diphosphate (R00662, EC 3.6.1.9, 3.6.1.-). Catalysed by nucleoside triphosphate diphosphatase: mazG; nucleoside triphosphate pyrophosphatase: MMB17_04130, MMB17_23995.
* CTP => CMP. CTP + H2O <=> CMP + Diphosphate (R00515, EC 3.6.1.9, 3.6.1.-). Catalysed by nucleoside triphosphate diphosphatase: mazG; nucleoside triphosphate pyrophosphatase: MMB17_04130, MMB17_23995.
* XTP => Xanthosine 5'-phosphate. XTP + H2O <=> Xanthosine 5'-phosphate + Diphosphate (R02720, EC 3.6.1.66). Catalysed by XTP/dITP diphosphohydrolase: rdgB (MMB17_06365).
* dIDP <=> dITP. ATP + dIDP <=> ADP + dITP (R03530, EC 2.7.4.6). Catalysed by nucleoside-diphosphate kinase: ndk.
* dITP => 2'-Deoxyinosine 5'-phosphate. dITP + H2O <=> 2'-Deoxyinosine 5'-phosphate + Diphosphate (R03531, EC 3.6.1.66). Catalysed by XTP/dITP diphosphohydrolase: rdgB.
* 2'-Deoxyinosine 5'-phosphate => Deoxyinosine. 2'-Deoxyinosine 5'-phosphate + H2O <=> Deoxyinosine + Orthophosphate (R12958, EC 3.1.3.5, 3.1.3.89). Catalysed by 5'-nucleotidase: MMB17_24020; 5'/3'-nucleotidase: surE; 5'-nucleotidase: MMB17_16735.
* Deoxyinosine <=> Hypoxanthine. Deoxyinosine + Orthophosphate <=> Hypoxanthine + 2-Deoxy-D-ribose 1-phosphate (R02748, EC 2.4.2.1). Catalysed by purine-nucleoside phosphorylase: MMB17_16935.
* IDP <=> ITP. ATP + IDP <=> ADP + ITP (R00722, EC 2.7.4.6). Catalysed by nucleoside-diphosphate kinase: ndk.
* dAMP <=> dADP. ATP + dAMP <=> ADP + dADP (R01547, EC 2.7.4.3). Catalysed by adenylate kinase: MMB17_16255.
* dAMP => Deoxyadenosine. dAMP + H2O <=> Deoxyadenosine + Orthophosphate (R02088, EC 3.1.3.5, 3.1.3.89). Catalysed by 5'-nucleotidase: MMB17_24020; 5'/3'-nucleotidase: surE; 5'-nucleotidase: MMB17_16735.
* Deoxyadenosine <=> Adenine. Deoxyadenosine + Orthophosphate <=> Adenine + 2-Deoxy-D-ribose 1-phosphate (R02557, EC 2.4.2.1). Catalysed by purine-nucleoside phosphorylase: MMB17_16935.

This pathway is Nucleotide metabolism - Methylobacterium organophilum.
KEGG pathway mog01232
Class: Pathway map

[Modules complete in this genome]
* Adenine ribonucleotide biosynthesis, IMP => ADP,ATP (M00049)
* Guanine ribonucleotide biosynthesis, IMP => GDP,GTP (M00050)
* Pyrimidine ribonucleotide biosynthesis, UMP => UDP/UTP,CDP/CTP (M00052)
* Guanine ribonucleotide degradation, GMP => Urate (M00959)
* Adenine ribonucleotide degradation, AMP => Urate (M00958)
